Pathway: Benzoate degradation - Staphylococcus aureus subsp. aureus TW20 (MRSA)
KEGG pathway suw00362
Organism: Staphylococcus aureus subsp. aureus TW20 (MRSA) (Prokaryotes > Bacteria > Bacilli > Staphylococcus)
The steps and any description are KEGG's general ones. This genome's genes are matched to them by orthology.
Class: Metabolism > Xenobiotics biodegradation and metabolism

## Reactions
  Catechol => 2-Hydroxymuconate semialdehyde. Catechol + Oxygen <=> 2-Hydroxymuconate semialdehyde (R00816, EC 1.13.11.2). Catalysed by catechol 2,3-dioxygenase: SATW20_11880, SATW20_26430.
  2-Hydroxymuconate <=> gamma-Oxalocrotonate (R03966, EC 5.3.2.6). Catalysed by 4-oxalocrotonate tautomerase: SATW20_13630.
  3-Oxoadipyl-CoA => Succinyl-CoA + Acetyl-CoA. Succinyl-CoA + Acetyl-CoA <=> CoA + 3-Oxoadipyl-CoA (R00829, EC 2.3.1.16). Catalysed by acetyl-CoA acyltransferase: fadA (SATW20_02320).
  3-Hydroxypimeloyl-CoA => 3-Oxopimeloyl-CoA. 3-Hydroxypimeloyl-CoA + NAD+ <=> 3-Oxopimeloyl-CoA + NADH + H+ (R05305, EC 1.1.1.35). Catalysed by 3-hydroxyacyl-CoA dehydrogenase: fadB (SATW20_02330).
  3-Oxopimeloyl-CoA => Glutaryl-CoA. 3-Oxopimeloyl-CoA + CoA <=> Glutaryl-CoA + Acetyl-CoA (R05586, EC 2.3.1.16). Catalysed by acetyl-CoA acyltransferase: fadA.
  Glutaryl-CoA => Crotonoyl-CoA. Glutaryl-CoA + Electron-transferring flavoprotein <=> Crotonoyl-CoA + Reduced electron-transferring flavoprotein + CO2 (R02488, EC 1.3.8.6). Catalysed by glutaryl-CoA dehydrogenase: fadD (SATW20_02340).
  Acetoacetyl-CoA => Acetyl-CoA. 2 Acetyl-CoA <=> CoA + Acetoacetyl-CoA (R00238, EC 2.3.1.16, 2.3.1.9). Catalysed by acetyl-CoA C-acetyltransferase: thl (SATW20_04220), SATW20_06450; acetyl-CoA acyltransferase: fadA.
  3-Sulfocatechol => 2-Hydroxymuconate. 3-Sulfocatechol + Oxygen + H2O <=> 2-Hydroxymuconate + Sulfite (R07795, EC 1.13.11.2). Catalysed by catechol 2,3-dioxygenase: SATW20_11880, SATW20_26430.
